Cardiolipin Biosynthesis CL(8:0/10:0/i-20:0/22:0) (SMP0228512)

Organism: Homo sapiens
Category: Metabolite Pathway / Metabolic

Summary
Cardiolipin (CL) is an important component of the inner mitochondrial membrane where it constitutes about 20% of the total lipid composition. It is essential for the optimal function of numerous enzymes that are involved in mitochondrial energy metabolism (Wikipedia). Cardiolipin biosynthesis occurs mainly in the mitochondria, but there also exists an alternative synthesis route for CDP-diacylglycerol that takes place in the endoplasmic reticulum. This second route may supplement this pathway. All membrane-localized enzymes are coloured dark green in the image. First, dihydroxyacetone phosphate (or glycerone phosphate) from glycolysis is used by the cytosolic enzyme glycerol-3-phosphate dehydrogenase [NAD(+)] to synthesize sn-glycerol 3-phosphate. Second, the mitochondrial outer membrane enzyme glycerol-3-phosphate acyltransferase esterifies an acyl-group to the sn-1 position of sn-glycerol 3-phosphate to form 1-acyl-sn-glycerol 3-phosphate (lysophosphatidic acid or LPA). Third, the enzyme 1-acyl-sn-glycerol-3-phosphate acyltransferase converts LPA into phosphatidic acid (PA or 1,2-diacyl-sn-glycerol 3-phosphate) by esterifying an acyl-group to the sn-2 position of the glycerol backbone. PA is then transferred to the inner mitochondrial membrane to continue cardiolipin synthesis. Fourth, magnesium-dependent phosphatidate cytidylyltransferase catalyzes the conversion of PA into CDP-diacylglycerol. Fifth, CDP-diacylglycerol--glycerol-3-phosphate 3-phosphatidyltransferase synthesizes phosphatidylglycerophosphate (PGP). Sixth, phosphatidylglycerophosphatase and protein-tyrosine phosphatase dephosphorylates PGP to form phosphatidylglycerol (PG). Last, cardiolipin synthase catalyzes the synthesis of cardiolipin by transferring a phosphatidyl group from a second CDP-diacylglycerol to PG. It requires a divalent metal cation cofactor.

Proteins
Glycerol-3-phosphate dehydrogenase [NAD(+)], cytoplasmic (GPD1, P21695); 1-Acyl-sn-glycerol-3-phosphate acyltransferase epsilon (AGPAT5, Q9NUQ2); Phosphatidate cytidylyltransferase 2 (CDS2, O95674); CDP-diacylglycerol--glycerol-3-phosphate 3-phosphatidyltransferase, mitochondrial (PGS1, Q32NB8); Phosphatidylglycerophosphatase and protein-tyrosine phosphatase 1 (PTPMT1, Q8WUK0); Cardiolipin synthase (CRLS1, Q9UJA2); Glycerol-3-phosphate acyltransferase

Genes in the diagram
GPAM

Metabolites
Coenzyme A; Cytidine monophosphate; Cytidine triphosphate; Decanoyl-CoA; Dihydroxyacetone phosphate; Glycerol 3-phosphate; Hydrogen Ion; LysoPA(8:0/0:0); NAD; NADH; Octanoyl-CoA; PA(8:0/10:0); PG(16:0/16:0); Phosphate; Pyrophosphate; Water

Reactions among these elements
1. Dihydroxyacetone phosphate + NADH => Glycerol 3-phosphate + NAD; enzyme: Glycerol-3-phosphate dehydrogenase [NAD(+)], cytoplasmic (GPD1)
2. Octanoyl-CoA + Glycerol 3-phosphate => Coenzyme A + LysoPA(8:0/0:0); enzyme: Glycerol-3-phosphate acyltransferase (GPAM)

References
PMID 16678169, PMID 21173190, PMID 22409430, PMID 16460752, PMID 24549054, PMID 7772607, PMID 14702039, PMID 17974005